Cysteine Metabolism in an organism or community that the file does not name
Subsystem of ModelinRefCondition_gmp (SystemsBioinformatics/cbmpy), a genome-scale metabolic model of an organism or community that the file does not name. It holds 6 reactions.
The model file names no subsystems; reactions are grouped by the subsystem or pathway that their identifiers have in BiGG, VMH, KEGG or MetaCyc, so a group may be only a fragment of its pathway.

reaction | equation | compartment | EC | gene rule | PMID
adenylyl-sulfate kinase | ATP + Adenosine 5'-phosphosulfate → ADP + H+ + 3'-Phosphoadenylyl sulfate | cytosol | 2.7.1.25 | - | -
phosphoadenylyl-sulfate reductase (thioredoxin) | 3'-Phosphoadenylyl sulfate + Reduced thioredoxin → 2 H+ + Adenosine 3',5'-bisphosphate + Sulfite + Oxidized thioredoxin | cytosol | 1.8.4.8 | - | -
3',5'-bisphosphate nucleotidase | H2O + Adenosine 3',5'-bisphosphate → Phosphate + AMP | cytosol | 3.1.3.7, 3.1.3.97 | - | -
Alanyl aminopeptidase (cys-gly) | Cys-Gly + H2O → Glycine + L-Cysteine | cytosol | 3.4.11.1, 3.4.11.2, 3.4.11.23 | - | -
cysteine transaminase | 2-Oxoglutarate + L-Cysteine ⇌ L-Glutamate + Mercaptopyruvate | cytosol | 2.6.1.1, 2.6.1.3 | - | -
cysteine synthase | O-Acetyl-L-serine + Hydrogen sulfide → H+ + Acetate + L-Cysteine | cytosol | 2.5.1.47, 2.5.1.65 | - | -